iPSC_DA (opencobra/cobratoolbox): Glycolysis/gluconeogenesis
Organism: Homo sapiens
14 reactions and 35 genes.

1. Pyruvate Dehydrogenase (PDHm), EC 1.2.1, 1.2.1.51, 1.2.4.1
   NAD+ + CoA + Pyruvate -> NADH + CO2 + Acetyl Coenzyme A  (mitochondrion)
   Genes: (DLD and PDHX) and (PDHA2 and PDHB) and (DLAT) or (DLD and PDHX) and (PDHA1 and PDHB) and (DLAT)

2. (S)-Lactate:NAD+ Oxidoreductase (r0173), EC 1.1.1.27
   NAD+ + (S)-Lactate <-> H+ + NADH + Pyruvate  (peroxisome)
   Genes: LDHB or LDHA or LDHC

3. Acetyl Coenzyme A Synthetase (ACS), EC 6.2.1.1
   ATP + CoA + Acetate -> Acetyl Coenzyme A + AMP + Diphosphate  (cytosol)
   Genes: (AACS) or (ACSS2) or (ACSS2)

4. Enolase (ENO), EC 4.2.1.11
   2-Phospho-D-Glycerate <-> H2O + Phosphoenolpyruvate  (cytosol)
   Genes: (ENO1) or (ENO3) or (ENO3) or (ENO2)

5. Phosphoglycerate Mutase (PGM), EC 5.4.2.1, 5.4.2.11, 5.4.2.12
   2-Phospho-D-Glycerate <-> 3-Phospho-D-Glycerate  (cytosol)
   Genes: (BPGM) or (PGAM1) or (PGAM2) or (PGAM2) or (BPGM)

6. Phosphoglycerate Kinase (PGK), EC 2.7.2.3
   ATP + 3-Phospho-D-Glycerate <-> ADP + 3-Phospho-D-Glyceroyl Phosphate  (cytosol)
   Genes: (PGK1) or (MIA3) or (PGK2)

7. Diphosphoglyceromutase (DPGM), EC 5.4.2.4
   3-Phospho-D-Glyceroyl Phosphate <-> H+ + 2,3-Bisphosphonato-D-Glycerate  (cytosol)
   Genes: (BPGM) or (PGAM1) or (PGAM2) or (PGAM2) or (BPGM)

8. Diphosphoglycerate Phosphatase (DPGase)
   H2O + 2,3-Bisphosphonato-D-Glycerate -> Orthophosphate + 3-Phospho-D-Glycerate  (cytosol)
   Genes: (BPGM) or (PGAM1) or (PGAM2) or (PGAM2) or (BPGM)

9. Glyceraldehyde-3-Phosphate Dehydrogenase (GAPD), EC 1.2.1.12, 1.2.1.59
   Orthophosphate + NAD+ + Glyceraldehyde 3-Phosphate <-> H+ + NADH + 3-Phospho-D-Glyceroyl Phosphate  (cytosol)
   Genes: (GAPDH) or (GAPDHS)

10. Acylphosphatase (ACYP), EC 3.6.1.7
   H2O + 3-Phospho-D-Glyceroyl Phosphate -> H+ + Orthophosphate + 3-Phospho-D-Glycerate  (cytosol)
   Genes: (RWDD2A) or (ACYP2) or (ACYP1) or (ACYP1)

11. Triose-Phosphate Isomerase (TPI), EC 5.3.1.1
   Dihydroxyacetone Phosphate <-> Glyceraldehyde 3-Phosphate  (cytosol)
   Genes: (TPI1) or (TPI1P2)

12. L-Lactate Dehydrogenase (LDH_L), EC 1.1.1.27
   NAD+ + (S)-Lactate <-> H+ + Pyruvate + NADH  (cytosol)
   Genes: (LDHB and LDHA) or (LDHAL6A) or (LDHC) or (LDHA) or (LDHC) or (UEVLD) or (LDHB) or (LDHAL6B)

13. Fructose-Bisphosphatase (FBP), EC 3.1.3.11
   H2O + D-Fructose 1,6-Bisphosphate -> Orthophosphate + D-Fructose 6-Phosphate  (cytosol)
   Genes: (FBP1) or (FBP2)

14. Phosphofructokinase (PFK), EC 2.7.1.11
   ATP + D-Fructose 6-Phosphate -> H+ + ADP + D-Fructose 1,6-Bisphosphate  (cytosol)
   Genes: (PFKP) or (PFKL) or (PFKP and PFKL) or (PFKP and PFKM) or (PFKM) or (PFKP and PFKL) or (PFKL) or (PFKL and PFKM) or (PFKM and PFKL)

Genes: BPGM, PGAM1, PGAM2, DLD, PDHX, PDHA2, PDHB, DLAT, PDHA1, LDHB, LDHA, LDHC, AACS, ACSS2, ENO1, ENO3, ENO2, FBP1, FBP2, GAPDH, GAPDHS, PGK1, MIA3, PGK2, TPI1, TPI1P2, RWDD2A, ACYP2, ACYP1, LDHAL6A, UEVLD, LDHAL6B, PFKP, PFKL, PFKM